One subsystem of A2M03 (sirno/niche_expansion_data), a genome-scale metabolic model of an organism or community that the file does not name: 8 reactions and 13 genes.
The model file names no subsystems; reactions are grouped by the subsystem or pathway that their identifiers have in BiGG, VMH, KEGG or MetaCyc, so a group may be only a fragment of its pathway.

reaction | equation | compartment | EC | gene rule | PMID
D-serine dehydrogenase | NADP+ + D-Serine <-> 2-Aminomalonate semialdehyde + H+ + NADPH | cytosol | - | SEED_fig_6666666_304714_peg_3411 | -
L-serine dehydrogenase | NADP+ + L-Serine <-> 2-Aminomalonate semialdehyde + H+ + NADPH | cytosol | 1.1.1.276 | SEED_fig_6666666_304714_peg_1207 or SEED_fig_6666666_304714_peg_3411 | -
Glycine hydroxymethyltransferase, reversible | L-Serine + 5,6,7,8-Tetrahydrofolate <-> Glycine + H2O + 5,10-Methylenetetrahydrofolate | cytosol | 2.1.2.1 | SEED_fig_6666666_304714_peg_10 | -
Glycine C-acetyltransferase | Acetyl-CoA + Glycine <-> L-2-Amino-3-oxobutanoate + CoA | cytosol | 2.3.1.37 | SEED_fig_6666666_304714_peg_2285 or SEED_fig_6666666_304714_peg_3303 or SEED_fig_6666666_304714_peg_3514 | -
Glycerate kinase | ATP + (R)-Glycerate -> D-Glycerate 2-phosphate + ADP + H+ | cytosol | 2.7.1.31 | SEED_fig_6666666_304714_peg_339 | -
Phosphoglycerate dehydrogenase | 3-Phospho-D-glycerate + NAD+ -> 3-Phosphohydroxypyruvate + H+ + NADH | cytosol | 1.1.1.95 | SEED_fig_6666666_304714_peg_1912 or SEED_fig_6666666_304714_peg_86 or SEED_fig_6666666_304714_peg_963 | -
Phosphoserine transaminase | 3-Phosphohydroxypyruvate + L-Glutamate -> 2-Oxoglutarate + O-Phospho-L-serine | cytosol | 2.6.1.52 | SEED_fig_6666666_304714_peg_962 | -
L-serine deaminase | L-Serine -> Ammonium + Pyruvate | cytosol | 4.3.1.19 | SEED_fig_6666666_304714_peg_4084 or SEED_fig_6666666_304714_peg_4469 | -

Subsystem: Glycine and Serine Metabolism